One subsystem of 2018038.0 (lanl/friendlyNets), a genome-scale metabolic model of Collinsella sp. TF06-26: 7 reactions and 6 genes.
The model file names no subsystems; reactions are grouped by the subsystem or pathway that their identifiers have in BiGG, VMH, KEGG or MetaCyc, so a group may be only a fragment of its pathway.

1. O-Phospho-4-hydroxy-L-threonine phospho-lyase (adding water), EC 4.2.3.1
   4-(Phosphonooxy)-threonine + H2O -> 4-Hydroxy-L-threonine + Phosphate  (cytosol)
   Genes: WP_089572348.1

2. ATP:pyridoxine 5'-phosphotransferase, EC 2.7.1.-, 2.7.1.35
   Pyridoxol + ATP -> Pyridoxine phosphate + ADP + H+  (cytosol)
   Genes: WP_089573131.1

3. ATP:pyridoxal 5'-phosphotransferase, EC 2.7.1.35
   PM + ATP -> Pyridoxamine phosphate + ADP + H+  (cytosol)
   Genes: WP_089573131.1

4. Pyridoxal 5-phosphate synthase
   L-Glutamine + Glyceraldehyde3-phosphate + D-Ribulose5-phosphate -> 3 H2O + Phosphate + Pyridoxal phosphate + L-Glutamate + H+  (cytosol)
   Genes: WP_089573346.1 or WP_089573347.1

5. pyridoxal-5'-phosphate phosphohydrolase, EC 3.1.3.74
   Pyridoxal phosphate + H2O -> Pyridoxal + Phosphate  (cytosol)
   Genes: WP_089573189.1

6. ATP:pyridoxal 5'-phosphotransferase, EC 2.7.1.35
   ATP + Pyridoxal -> ADP + Pyridoxal phosphate + H+  (cytosol)
   Genes: WP_089573131.1

7. O-Phospho-4-hydroxy-L-threonine:2-oxoglutarate aminotransferase, EC 2.6.1.52
   2-Oxoglutarate + 4-(Phosphonooxy)-threonine <-> 2-Oxo-3-hydroxy-4-phosphobutanoate + L-Glutamate  (cytosol)
   Genes: WP_089572060.1

Subsystem: Vitamin B6 metabolism